Starch and sucrose metabolism in Escherichia coli DEC3E
Subsystem of AGORA2 Escherichia coli DEC3E, a genome-scale metabolic model of Escherichia coli DEC3E, version 2.01. It holds 26 reactions and 27 genes.

- cellobiose + H2O -> 2 D-glucose in the cytosol. 1,4-beta-D-Glucan glucohydrolase (EC 3.2.1.21), encoded by WP_000871478.1. MetaNetX MNXR6106.
- H2O + alpha-Methyl-D-glucoside <-> D-glucose + methanol in the cytosol. beta-glucosidase (methyl-alpha-D-glucoside) (EC 3.2.1.21), encoded by WP_000871478.1. MetaNetX MNXR94312.
- H2O + beta-Methylglucoside <-> D-glucose + methanol in the cytosol. beta-glucosidase (EC 3.2.1.21), encoded by WP_000871478.1. MetaNetX MNXR94313.
- Maltose + phosphate <-> beta D-Glucose 1-phosphate + D-glucose in the cytosol. Maltose phosphorylase (EC 2.4.1.8), encoded by BC54_RS15360 and BC54_RS15360. MetaNetX MNXR93724.
- phosphate + Trehalose <-> beta D-Glucose 1-phosphate + D-glucose in the cytosol. alpha,alpha-Trehalose:orthophosphate beta-D-glucosyltransferase (EC 2.4.1.64), encoded by BC54_RS15360 and BC54_RS15360. MetaNetX MNXR93767.
- 2 Sucrose <-> 1F-beta-D-Fructosylsucrose + D-glucose in the cytosol. Sucrose:sucrose 1F-beta-D-fructosyltransferase, encoded by WP_001301736.1 or BC54_RS19380.
- ATP + cellobiose -> 6-Phospho-beta-D-glucosyl-(1,4)-D-glucose + ADP + H+ in the cytosol. beta-glucoside kinase, cellobiose kinase, encoded by BC54_RS17880 or WP_001116562.1. MetaNetX MNXR26477.
- ADP alpha-D-glucoside(2-) -> ADP + Glycogen + H+ in the cytosol. glycogen synthase (ADPGlc) (EC 2.4.1.21), encoded by BC54_RS05125. MetaNetX MNXR80378.
- Glycogen + phosphate -> D-Glucose 1-phosphate in the cytosol. glycogen phosphorylase, encoded by BC54_RS05200 or (WP_000081903.1 or WP_000993447.1 or BC54_RS05130). MetaNetX MNXR93939.
- 3-Phospho-D-glyceroyl phosphate + D-Glucose 1-phosphate -> 3-Phospho-D-glycerate + Alpha-D-Glucose 1,6-bisphosphate in the cytosol. 3 phospho D glyceroyl phosphate alpha D glucose 1 phosphate 6 phosphotransferase, encoded by BC54_RS02240.
- 2 D-Glucose 1-phosphate + H+ -> Alpha-D-Glucose 1,6-bisphosphate + D-glucose in the cytosol. D Glucose 1 phosphate D glucose 1 phosphate 6 phosphotransferase irreversible, encoded by WP_001301733.1.
- maltopentaose + phosphate <-> D-Glucose 1-phosphate + Maltotetraose in the cytosol. Maltodextrin phosphorylase (maltopentaose) (EC 2.4.1.1), encoded by BC54_RS05200. MetaNetX MNXR83380.
- Maltohexaose + phosphate <-> D-Glucose 1-phosphate + maltopentaose in the cytosol. Maltodextrin phosphorylase (maltohexaose) (EC 2.4.1.1), encoded by BC54_RS05200. MetaNetX MNXR39735.
- maltoheptaose + phosphate <-> D-Glucose 1-phosphate + Maltohexaose in the cytosol. Maltodextrin phosphorylase (maltoheptaose) (EC 2.4.1.1), encoded by BC54_RS05200. MetaNetX MNXR39736.
- Maltose + Maltohexaose -> D-glucose + maltoheptaose in the cytosol. Amylomaltase (maltohexaose) (EC 2.4.1.25), encoded by BC54_RS05205. MetaNetX MNXR94166.
- Maltose + maltopentaose -> D-glucose + Maltohexaose in the cytosol. Amylomaltase (maltopentaose) (EC 2.4.1.25), encoded by BC54_RS05205. MetaNetX MNXR94165.
- Maltose + Maltotetraose -> D-glucose + maltopentaose in the cytosol. Amylomaltase (maltotetraose) (EC 2.4.1.25), encoded by BC54_RS05205. MetaNetX MNXR94164.
- H2O + Maltose 6-phosphate -> D-Glucose 6-phosphate + D-glucose in the cytosol. maltose-6-phosphate hydrolase (EC 3.2.1.122), encoded by BC54_RS03430. MetaNetX MNXR93691.
- D-Glucose 6-phosphate + UDPglucose -> H+ + alpha,alpha-Trehalose 6-phosphate + UDP in the cytosol. alpha,alpha-trehalose-phosphate synthase (UDP-forming) (EC 2.4.1.15), encoded by BC54_RS13350. MetaNetX MNXR69996.
- H2O + alpha,alpha-Trehalose 6-phosphate -> D-Glucose 6-phosphate + D-glucose in the cytosol. trehalose-6-phosphate hydrolase (EC 3.2.1.93), encoded by BC54_RS00970. MetaNetX MNXR93690.
- Trehalose <-> Maltose in the cytosol. maltose trehalose isomerase (EC 5.4.99.16), encoded by WP_000064252.1 or BC54_RS07385. MetaNetX MNXR3648.
- Maltose + maltotriose -> D-glucose + Maltotetraose in the cytosol. Amylomaltase (maltotriose) (EC 2.4.1.25), encoded by BC54_RS05205. MetaNetX MNXR94163.
- H2O + Maltose -> 2 D-glucose in the cytosol. Alpha-Glucosidase (EC 3.2.1.20), encoded by (WP_000695517.1 or WP_000380861.1) or BC54_RS22475. KEGG R00028; MetaNetX MNXR101350.
- Acetyl-CoA + Maltose <-> Acetyl-maltose + CoA in the cytosol. maltose O-acetyltransferase (EC 2.3.1.79), encoded by WP_000102553.1 or BC54_RS22195. MetaNetX MNXR3392.
- H2O + Trehalose -> 2 D-glucose in the cytosol. Alpha, Alpha-Trehalase (EC 3.2.1.28), encoded by WP_000934216.1 or BC54_RS04510. KEGG R06103; MetaNetX MNXR95163.
- H2O + UDPglucose -> D-Glucose 1-phosphate + 2 H+ + UMP in the cytosol. UDPglucose Pyrophosphohydrolase (EC 3.6.1.45, 3.6.1.8, 3.6.1.9), encoded by BC54_RS22095. KEGG R00287; MetaNetX MNXR105070.

Genes: BC54_RS05205, WP_000871478.1, BC54_RS17880, WP_001116562.1, BC54_RS02240, WP_001301733.1, BC54_RS05200, WP_000081903.1, WP_000993447.1, BC54_RS05130, BC54_RS05125, WP_000695517.1, WP_000380861.1, BC54_RS22475, BC54_RS03430, WP_000102553.1, BC54_RS22195, BC54_RS15360, WP_000064252.1, BC54_RS07385, WP_001301736.1, BC54_RS19380, BC54_RS00970, BC54_RS13350, WP_000934216.1, BC54_RS04510, BC54_RS22095